One subsystem of 888727.210 (emmamglass/PATHGENN), a genome-scale metabolic model of Eubacterium sulci ATCC 35585: 6 reactions and 4 genes.
The model file names no subsystems; reactions are grouped by the subsystem or pathway that their identifiers have in BiGG, VMH, KEGG or MetaCyc, so a group may be only a fragment of its pathway.
Gene identifiers with a prefix, such as dia:Dtpsy_1592, appear to be sequence matches in KEGG and can belong to other species.

- cis-1,3-Dichloropropene + H2O <=> cis-3-Chloro-2-propene-1-ol + H+ + Cl- in the cytosol. cis-1,3-Dichloropropene chlorohydrolase (EC 3.8.1.5), encoded by dia:Dtpsy_1592.
- Dutch liquid + H2O <=> 2-Chloroethanol + H+ + Cl- in the cytosol. 1,2-Dichloroethane halidohydrolase (EC 3.8.1.5), encoded by dia:Dtpsy_1592.
- trans-1,3-Dichloropropene + H2O <=> trans-3-Chloro-2-propene-1-ol + H+ + Cl- in the cytosol. trans-1,3-Dichloropropene chlorohydrolase (EC 3.8.1.5), encoded by dia:Dtpsy_1592.
- Ethyne + H2O + ATP + H+ + Reducedferredoxin <=> Ethylene + ADP + Phosphate + Oxidizedferredoxin in the cytosol. Reduced Ferredoxin:Acetylene Oxidoreductase (Atp-Hydrolysing) (EC 1.18.6.1), encoded by mbn:Mboo_2083 or cdrk:B9W14_17285.
- cis-3-Chloroallyl aldehyde + H2O => cis-3-Chloroacrylic acid + 3 H+ in the cytosol. rxn06890 (EC 1.2.1.3), encoded by euu:ADJ67_02120.
- 2-Chloroethanal + H2O + NAD <=> Chloroacetic acid + NADH + 2 H+ in the cytosol. Chloroacetaldehyde:NAD+ oxidoreductase (EC 1.2.1.-, 1.2.1.3), encoded by euu:ADJ67_02120.

Genes: dia:Dtpsy_1592, mbn:Mboo_2083, cdrk:B9W14_17285, euu:ADJ67_02120

Subsystem: Chloroalkane and chloroalkene degradation